Glutamate metabolism in Streptococcus pneumoniae TCH8431 19A
Subsystem of AGORA2 Streptococcus pneumoniae TCH8431 19A, a genome-scale metabolic model of Streptococcus pneumoniae TCH8431 19A, version 2.01. It holds 6 reactions and 5 genes.

reaction | equation | compartment | EC | gene rule | PMID
GLUR: glutamate racemase | D-Glutamate <-> L-glutamate | cytosol | 5.1.1.3 | 525381.4.2093.peg | -
ALATA_L: L-Alanine Transaminase | 2-Oxoglutarate + L-alanine <-> L-glutamate + Pyruvate | cytosol | 2.6.1.2 | 525381.4.2241.peg | -
GLNS: Glutamine Synthetase | ATP + L-glutamate + Ammonium -> ADP + L-glutamine + proton + hydrogenphosphate | cytosol | 6.3.1.2 | 525381.4.790_18.peg | -
GLUOX: L-Glutamate:NADP+ oxidoreductase (transaminating) | 2 L-glutamate + Nicotinamide adenine dinucleotide phosphate <-> 2-Oxoglutarate + L-glutamine + proton + Nicotinamide adenine dinucleotide phosphate - reduced | cytosol | 1.4.1.13 | HMPREF0837_RS08455 and unknown gene | -
GLUDy: glutamate dehydrogenase (NADP) | L-glutamate + Water + Nicotinamide adenine dinucleotide phosphate <-> 2-Oxoglutarate + proton + Nicotinamide adenine dinucleotide phosphate - reduced + Ammonium | cytosol | 1.4.1.4 | 525381.4.1193_8.peg | -
P5CD: 1-pyrroline-5-carboxylate dehydrogenase | 1-Pyrroline-5-carboxylate + 2 Water + Nicotinamide adenine dinucleotide -> L-glutamate + proton + Nicotinamide adenine dinucleotide - reduced | cytosol | 1.5.1.12 | - | -